One subsystem of SRR9222073.asm1 (Gibbons-Lab/2021_microbiome_course_data), a genome-scale metabolic model of an organism or community that the file does not name: 7 reactions and 13 genes.
The model file names no subsystems; reactions are grouped by the subsystem or pathway that their identifiers have in BiGG, VMH, KEGG or MetaCyc, so a group may be only a fragment of its pathway.

1. Glutaminase, EC 1.4.1.13, 1.4.7.1, 3.5.1.2, 3.5.1.38, 4.3.3.6, 6.3.4.2, 6.3.5.2, 6.3.5.4, 6.3.5.5
   L-Glutamine + H2O → L-Glutamate + Ammonium  (periplasm)
   Genes: k79_10_9

2. UDP N acetylglucosamine diphosphorylase, EC 2.7.7.23
   N-Acetyl-D-glucosamine 1-phosphate + H+ + UTP ⇌ Diphosphate + UDP-N-acetyl-D-galactosamine  (cytosol)
   Genes: k79_85_18

3. Glutamine synthetase, EC 6.3.1.2
   ATP + L-Glutamate + Ammonium → ADP + L-Glutamine + H+ + Phosphate  (cytosol)
   Genes: k79_34_18

4. Glutaminase, EC 1.4.1.13, 1.4.7.1, 3.5.1.2, 3.5.1.38, 4.3.3.6, 6.3.4.2, 6.3.5.2, 6.3.5.4, 6.3.5.5
   L-Glutamine + H2O → L-Glutamate + Ammonium  (cytosol)
   Genes: k79_10_9 or k79_31_11 or k79_34_5 or k79_34_6 or k79_60_53 or (k79_119_52 and k79_119_53)

5. Glutamate dehydrogenase (NADP), EC 1.4.1.13, 1.4.1.3, 1.4.1.4
   L-Glutamate + H2O + NADP+ ⇌ 2-Oxoglutarate + H+ + NADPH + Ammonium  (cytosol)
   Genes: k79_9_13

6. Glutamate synthase  NADH2, EC 1.4.1.14
   2-Oxoglutarate + L-Glutamine + H+ + NADH → 2 L-Glutamate + NAD+  (cytosol)
   Genes: k79_11_50 or k79_9_13 or (k79_10_84 and k79_10_85 and k79_9_13)

7. Glutamate synthase (NADPH), EC 1.4.1.13
   2-Oxoglutarate + L-Glutamine + H+ + NADPH → 2 L-Glutamate + NADP+  (cytosol)
   Genes: k79_11_50 or k79_9_13

Genes: k79_34_18, k79_9_13, k79_10_9, k79_31_11, k79_34_5, k79_34_6, k79_60_53, k79_119_52, k79_119_53, k79_11_50, k79_10_84, k79_10_85, k79_85_18

Subsystem: Glutamate metabolism